Aminobenzoate degradation - Brevundimonas sp. MF30-B
KEGG pathway brf00627
Organism: Brevundimonas sp. MF30-B (Prokaryotes > Bacteria > Alphaproteobacteria > Brevundimonas)
Derived from the reference map by orthology, which does not show that the pathway is active here.
Only part of this genome's gene assignments is listed here.
Class: Metabolism > Xenobiotics biodegradation and metabolism

Reactions:
Vanillate => 3,4-Dihydroxybenzoate. Vanillate + Oxygen + NADH + H+ <=> 3,4-Dihydroxybenzoate + NAD+ + H2O + Formaldehyde (R05274, EC 1.14.13.82). Catalysed by vanillate monooxygenase: E4M01_02225.
Phenol => 4-Hydroxybenzoate. 4-Hydroxybenzoate <=> Phenol + CO2 (R01238, EC 4.1.1.61). Catalysed by flavin prenyltransferase: E4M01_08465.
Benzamide => Benzoate. Benzamide + H2O <=> Benzoate + Ammonia (R05590, EC 3.5.1.4). Catalysed by amidase: E4M01_11445.
5,5'-Dehydrodivanillate => 2,2',3-Trihydroxy-3'-methoxy-5,5'-dicarboxybiphenyl. 5,5'-Dehydrodivanillate + Oxygen + NADPH + H+ <=> 2,2',3-Trihydroxy-3'-methoxy-5,5'-dicarboxybiphenyl + NADP+ + H2O + Formaldehyde (R09275). Catalysed by 5,5'-dehydrodivanillate O-demethylase oxygenase subunit: E4M01_02260.
2,2',3-Trihydroxy-3'-methoxy-5,5'-dicarboxybiphenyl => 4-[2-(5-Carboxy-2-hydroxy-3-methoxyphenyl)-2-oxoethylidene]-2-hydroxy-2-pentenedioate. 2,2',3-Trihydroxy-3'-methoxy-5,5'-dicarboxybiphenyl + Oxygen <=> 4-[2-(5-Carboxy-2-hydroxy-3-methoxyphenyl)-2-oxoethylidene]-2-hydroxy-2-pentenedioate (R09276). Catalysed by OH-DDVA oxygenase: E4M01_02280.

Other genes on the map:
E4M01_02205: p-hydroxycinnamoyl CoA hydratase/lyase [K18383; EC 4.1.2.61]
